Arginine and proline metabolism in an organism or community that the file does not name
Subsystem of iCBI665 (maranasgroup/iCTH669), a genome-scale metabolic model of an organism or community that the file does not name. It holds 23 reactions and 27 genes.
The model file names no subsystems; reactions are grouped by the subsystem or pathway that their identifiers have in BiGG, VMH, KEGG or MetaCyc, so a group may be only a fragment of its pathway.

- 2 ATP + CO2 + L Glutamine + 2 H2O => 2 ADP + Carbamoylphosphate + L Glutamate + 3 H plus + Phosphate in the cytosol_0. Carbamoyl-phosphate synthase (glutamine-hydrolysing) (EC 6.3.5.5), encoded by CLO1313_RS13000_CDS_1 or CLO1313_RS12995_CDS_1 or CLO1313_RS06440_CDS_1 or CLO1313_RS06435_CDS_1.
- Carbamoylphosphate + Ornithine <=> Citrulline + H plus + Phosphate in the cytosol_0. Ornithine carbamoyltransferase (EC 2.1.3.3), encoded by CLO1313_RS13005_CDS_1.
- L Aspartate + ATP + Citrulline <=> AMP + L Argininosuccinate + 2 H plus + PPi in the cytosol_0. Argininosuccinate synthase (EC 6.3.4.5), encoded by CLO1313_RS10405_CDS_1.
- L Argininosuccinate <=> L Arginine + Fumarate in the cytosol_0. Argininosuccinate lyase (EC 4.3.2.1), encoded by CLO1313_RS10410_CDS_1.
- 1 Pyrroline 5 carboxylate + 2 H plus + NADH => NAD + L Proline in the cytosol_0. Proline oxidase  NAD (EC 1.5.1.2), encoded by CLO1313_RS07825_CDS_1.
- 1 Pyrroline 5 carboxylate + 2 H plus + NADPH => NADP + L Proline in the cytosol_0. Pyrroline-5-carboxylate reductase (EC 1.5.1.2), encoded by CLO1313_RS07825_CDS_1.
- L Glutamyl 5 phosphate + H plus + NADPH => L Glutamate5 semialdehyde + NADP + Phosphate in the cytosol_0. Glutamate-5-semialdehyde dehydrogenase (EC 1.2.1.41), encoded by CLO1313_RS09950_CDS_1.
- L Glutamate5 semialdehyde <=> 1 Pyrroline 5 carboxylate + H2O + H plus in the cytosol_0. L-glutamate 5-semialdehyde dehydratase (spontaneous), encoded by Unknown.
- 2 Acetamido 5 oxopentanoate + NADP + Phosphate <=> n acetylglutamyl phosphate + H plus + NADPH in the cytosol_0. N-acetyl-g-glutamyl-phosphate reductase (EC 1.2.1.38), encoded by CLO1313_RS12975_CDS_1.
- H2O + N4 Acetylaminobutanal + NAD <=> 4 Acetamidobutanoate + 2 H plus + NADH in the cytosol_0. N4 AcetylaminobutanalNAD oxidoreductase (EC 1.2.1.3), encoded by CLO1313_RS14795_CDS_1.
- S Adenosyl L methionine + H plus => S Adenosylmethioninamine + CO2 in the cytosol_0. Adenosylmethionine decarboxylase (EC 4.1.1.50), encoded by CLO1313_RS07620_CDS_1.
- S Adenosylmethioninamine + Putrescine => 5 Methylthioadenosine + H plus + Spermidine in the cytosol_0. Spermidine synthase (EC 2.5.1.16), encoded by CLO1313_RS07720_CDS_1.
- 5 Methylthioadenosine + Phosphate <=> methylthioribose 1 phosphate + Adenine in the cytosol_0. 5  methylthioadenosine phosphorylase (EC 2.4.2.28), encoded by CLO1313_RS08105_CDS_1.
- methylthioribose 1 phosphate <=> methylthioribulose 1 phosphate in the cytosol_0. 5-methylthioribose-1-phosphate isomerase (EC 5.3.1.23), encoded by CLO1313_RS08110_CDS_1.
- H plus + Ornithine => CO2 + Putrescine in the cytosol_0. Ornithine Decarboxylase (EC 4.1.1.17), encoded by Unknown.
- Cadaverine + S Adenosylmethioninamine => 5 Methylthioadenosine + H plus + na15dap in the cytosol_0. Aminopropylcadaverine synthase (EC 2.5.1.16), encoded by CLO1313_RS07720_CDS_1.
- ATP + L Glutamate => ADP + L Glutamyl 5 phosphate in the cytosol_0. Glutamate 5-kinase (EC 2.7.2.11), encoded by CLO1313_RS12350_CDS_1.
- Acetyl CoA + L Glutamate => N Acetyl L glutamate + CoA + H plus in the cytosol_0. N-acetylglutamate synthase (EC 2.3.1.1), encoded by CLO1313_RS10900_CDS_1.
- N Acetyl L glutamate + ATP => n acetylglutamyl phosphate + ADP in the cytosol_0. Acetylglutamate kinase (EC 2.7.2.8), encoded by CLO1313_RS12980_CDS_1.
- N Acetylornithine + 2 Oxoglutarate <=> 2 Acetamido 5 oxopentanoate + L Glutamate in the cytosol_0. Acetylornithine transaminase (EC 2.6.1.11), encoded by CLO1313_RS12990_CDS_1.
- 4 Hydroxy L glutamate + 2 Oxoglutarate <=> 4 Hydroxy 2 oxoglutarate + L Glutamate in the cytosol_0. L erythro 4 Hydroxyglutamate2 oxoglutarate aminotransferase (EC 2.6.1.1, 2.6.1.23), encoded by CLO1313_RS07420_CDS_1 or CLO1313_RS09395_CDS_1 or CLO1313_RS01930_CDS_1 or CLO1313_RS08370_CDS_1.
- 4 Hydroxy 2 oxoglutarate <=> Glyoxalate + Pyruvate in the cytosol_0. D-4-Hydroxy-2-oxoglutarate glyoxylate-lyase (EC 4.1.1.3, 4.1.2.14, 4.1.3.16), encoded by CLO1313_RS07685_CDS_1 or CLO1313_RS08660_CDS_1.
- Agmatine + H2O => Putrescine + Urea in the cytosol_0. Agmatinase (EC 3.5.3.11), encoded by CLO1313_RS07715_CDS_1.